One subsystem of Path2Models BMID000000140731, a genome-scale metabolic model of Mycoplasma synoviae (strain 53): 6 reactions and 3 genes.
The model assigns no subsystems; reactions are grouped by the KEGG pathway of their KEGG reaction, so a group may be only a fragment of its pathway. Arrows are two-way because the pipeline did not curate directions.

reaction | equation | compartment | EC | gene rule | PMID
L-glutamine:D-fructose-6-phosphate isomerase (deaminating) | L-glutamine zwitterion + beta-D-fructofuranose 6-phosphate(2-) ⇌ 2-ammonio-2-deoxy-D-glucopyranose 6-phosphate(1-) + L-glutamate | intracellular | 2.6.1.16 | MS53_0193 | -
L-aspartate:L-glutamine amido-ligase (AMP-forming) | H2O + ATP + L-glutamine zwitterion + L-aspartate(1-) ⇌ H(+) + diphosphate(3-) + AMP + L-asparagine zwitterion + L-glutamate | intracellular | 6.3.5.4 | MS53_0338 | -
L-aspartate:ammonia ligase (AMP-forming) | H(+) + diphosphate(3-) + AMP + L-asparagine zwitterion ⇌ NH4(+) + ATP + L-aspartate(1-) | intracellular | 6.3.1.1, 6.3.5.4 | MS53_0338 or MetaCyc_GH37_341_MONOMER | -
L-Asparagine amidohydrolase | NH4(+) + L-aspartate(1-) ⇌ L-asparagine zwitterion + H2O | intracellular | 3.5.1.1, 3.5.1.38, 3.5.5.4 | MS53_0338 | -
IMP:L-aspartate ligase (GDP-forming) | H(+) + IMP(2-) + L-aspartate(1-) + GTP ⇌ 2 H(+) + GDP(2-) + N(6)-(1,2-dicarboxylatoethyl)-AMP(4-) + phosphate | intracellular | 6.3.4.4 | - | -
N6-(1,2-dicarboxyethyl)AMP AMP-lyase (fumarate-forming) | AMP + fumarate(2-) ⇌ N(6)-(1,2-dicarboxylatoethyl)-AMP(4-) | intracellular | 4.3.2.2 | - | -

Subsystem: Alanine, aspartate and glutamate metabolism